Arginine and proline metabolism in Rhodococcus equi 103S
Subsystem of KBase model GCF_000196695.1, a genome-scale metabolic model of Rhodococcus equi 103S. It holds 22 reactions and 27 genes.
The model file names no subsystems; reactions are grouped by the subsystem or pathway that their identifiers have in BiGG, VMH, KEGG or MetaCyc, so a group may be only a fragment of its pathway.

reaction | equation | compartment | EC | gene rule | PMID
L-Arginine iminohydrolase | H2O + L-Arginine → NH3 + Citrulline | cytosol | 3.5.3.6 | REQ_RS05810 | -
Proline dehydrogenase | FAD + L-Proline ⇌ FADH2 + 1-Pyrroline-5-carboxylate | cytosol | 1.5.99.8 | REQ_RS06935 | -
L-Proline:NADP+ 5-oxidoreductase | NADP + L-Proline ⇌ NADPH + 2 H+ + 1-Pyrroline-5-carboxylate | cytosol | 1.5.1.2 | REQ_RS18525 | -
L-Proline:NAD+ 5-oxidoreductase | NAD + L-Proline ⇌ NADH + 2 H+ + 1-Pyrroline-5-carboxylate | cytosol | 1.5.1.2 | REQ_RS18525 | -
N2-Acetyl-L-ornithine:2-oxoglutarate aminotransferase | 2-Oxoglutarate + N-Acetylornithine ⇌ L-Glutamate + 2-Acetamido-5-oxopentanoate | cytosol | 2.6.1.11 | REQ_RS12195 | -
ATP:L-glutamate 5-phosphotransferase | ATP + L-Glutamate ⇌ ADP + L-Glutamyl 5-phosphate | cytosol | 2.7.2.11 | REQ_RS14615 | -
L-glutamate-5-semialdehyde:NADP+ 5-oxidoreductase (phosphorylating) | NADPH + H+ + L-Glutamyl 5-phosphate → NADP + Phosphate + L-Glutamate5-semialdehyde | cytosol | 1.2.1.41 | REQ_RS14560 | -
L-glutamate 5-semialdehyde dehydratase (spontaneous) | L-Glutamate5-semialdehyde → H2O + H+ + 1-Pyrroline-5-carboxylate | cytosol | - | - | -
L-Ornithine:2-oxo-acid aminotransferase | 2-Oxoglutarate + Ornithine ⇌ L-Glutamate + L-Glutamate5-semialdehyde | cytosol | 2.6.1.13 | REQ_RS17370 | -
N2-Acetyl-L-ornithine:L-glutamate N-acetyltransferase | L-Glutamate + N-Acetylornithine ⇌ Ornithine + N-Acetyl-L-glutamate | cytosol | 2.3.1.35 | REQ_RS12205 | -
L-ornithine carboxy-lyase (putrescine-forming) | Ornithine + H+ → CO2 + Putrescine | cytosol | 4.1.1.17 | REQ_RS12925 | -
N2-Acetyl-L-ornithine amidohydrolase | H2O + N-Acetylornithine ⇌ Acetate + Ornithine | cytosol | 3.5.1.14, 3.5.1.16 | REQ_RS00365 | -
Carbamoyl-phosphate:L-ornithine carbamoyltransferase | Ornithine + Carbamoylphosphate → Phosphate + H+ + Citrulline | cytosol | 2.1.3.3 | REQ_RS12190 | -
ATP:N-acetyl-L-glutamate 5-phosphotransferase | ATP + N-Acetyl-L-glutamate ⇌ ADP + n-acetylglutamyl-phosphate | cytosol | 2.7.2.8 | REQ_RS12200 | -
N-acetyl-L-glutamate-5-semialdehyde:NADP+ 5-oxidoreductase (phosphrylating) | NADPH + H+ + n-acetylglutamyl-phosphate → NADP + Phosphate + 2-Acetamido-5-oxopentanoate | cytosol | 1.2.1.38 | REQ_RS12210 | -
L-Glutamate 5-semialdehyde:NAD+ oxidoreductase | H2O + NAD + L-Glutamate5-semialdehyde → NADH + L-Glutamate + 2 H+ | cytosol | 1.2.1.88, 1.5.1.12 | REQ_RS06930 | -
4-Guanidinobutanamide amidohydrolase | H2O + 4-Guanidinobutanamide → NH3 + 4-Guanidinobutanoate | cytosol | 3.5.1.4 | REQ_RS12995 | -
L-arginine carboxy-lyase (agmatine-forming) | L-Arginine + H+ → CO2 + Agmatine | cytosol | 4.1.1.19 | REQ_RS12925 | -
trans-4-Hydroxy-L-proline:(acceptor) oxidoreductase | FAD + trans-4-Hydroxy-L-proline ⇌ FADH2 + 3-Hydroxy-L-1-pyrroline-5-carboxylate | cytosol | 1.5.-.- | REQ_RS06935 | -
4-Aminobutyraldehyde:NAD+ oxidoreductase | H2O + NADP + 4-Aminobutanal → NADPH + 2 H+ + GABA | cytosol | 1.2.1.3 | REQ_RS09225 and REQ_RS01950 and REQ_RS00495 and REQ_RS06720 and REQ_RS18115 and REQ_RS20165 and REQ_RS10370 and REQ_RS17695 and REQ_RS17735 | -
4-aminobutanal:NAD+ 1-oxidoreductase | H2O + NAD + 4-Aminobutanal → NADH + 2 H+ + GABA | cytosol | 1.2.1.-, 1.2.1.19, 1.2.1.3 | REQ_RS09225 and REQ_RS01950 and REQ_RS00495 and REQ_RS06720 and REQ_RS18115 and REQ_RS20165 and REQ_RS17695 and REQ_RS10370 and REQ_RS17735 | -
Urea-1-carboxylate amidohydrolase | H2O + 3 H+ + Allophanate → 2 CO2 + 2 NH3 | cytosol | 3.5.1.54 | REQ_RS07670 or (REQ_RS03100 and REQ_RS03110) | -

Genes: REQ_RS14615, REQ_RS12205, REQ_RS12925, REQ_RS05810, REQ_RS06935, REQ_RS12195, REQ_RS12995, REQ_RS12200, REQ_RS18525, REQ_RS00365, REQ_RS09225, REQ_RS01950, REQ_RS00495, REQ_RS06720, REQ_RS18115, REQ_RS20165, REQ_RS10370, REQ_RS17695, REQ_RS17735, REQ_RS14560, REQ_RS17370, REQ_RS12210, REQ_RS06930, REQ_RS07670, REQ_RS03100, REQ_RS03110, REQ_RS12190